Lysine degradation - Alteromonas macleodii ATCC 27126
KEGG pathway amac00310
Organism: Alteromonas macleodii ATCC 27126 (Prokaryotes > Bacteria > other Gammaproteobacteria > Alteromonas)
Derived from the reference map by orthology, which does not show that the pathway is active here.
Class: Metabolism > Amino acid metabolism

Reactions:
  5-Oxopentanoate <=> Glutarate. 5-Oxopentanoate + NAD+ + H2O <=> Glutarate + NADH + H+ (R02401, EC 1.2.1.20). Catalysed by succinate-semialdehyde dehydrogenase / glutarate-semialdehyde dehydrogenase: MASE_18990.
  Crotonoyl-CoA => (S)-3-Hydroxybutanoyl-CoA. (S)-3-Hydroxybutanoyl-CoA <=> Crotonoyl-CoA + H2O (R03026, EC 4.2.1.17). Catalysed by 3-hydroxyacyl-CoA dehydrogenase / enoyl-CoA hydratase / 3-hydroxybutyryl-CoA epimerase: fadJ (MASE_05800); 3-hydroxyacyl-CoA dehydrogenase / enoyl-CoA hydratase / 3-hydroxybutyryl-CoA epimerase / enoyl-CoA isomerase: fadB (MASE_02315).
  (S)-3-Hydroxybutanoyl-CoA <=> Acetoacetyl-CoA. (S)-3-Hydroxybutanoyl-CoA + NAD+ <=> Acetoacetyl-CoA + NADH + H+ (R01975, EC 1.1.1.35). Catalysed by 3-hydroxyacyl-CoA dehydrogenase / enoyl-CoA hydratase / 3-hydroxybutyryl-CoA epimerase: fadJ; 3-hydroxyacyl-CoA dehydrogenase / enoyl-CoA hydratase / 3-hydroxybutyryl-CoA epimerase / enoyl-CoA isomerase: fadB.
  Acetoacetyl-CoA => Acetyl-CoA. 2 Acetyl-CoA <=> CoA + Acetoacetyl-CoA (R00238, EC 2.3.1.9). Catalysed by acetyl-CoA C-acetyltransferase: MASE_07645.
  L-Lysine <=> D-Lysine (R00460, EC 5.1.1.10). Catalysed by amino-acid racemase: MASE_19270.
  [Dihydrolipoyllysine-residue succinyltransferase] S-glutaryldihydrolipoyllysine => Glutaryl-CoA. Glutaryl-CoA + Enzyme N6-(dihydrolipoyl)lysine <=> CoA + [Dihydrolipoyllysine-residue succinyltransferase] S-glutaryldihydrolipoyllysine (R02571, EC 2.3.1.61). Catalysed by 2-oxoglutarate dehydrogenase E2 component (dihydrolipoamide succinyltransferase): MASE_09110.
  Enzyme N6-(dihydrolipoyl)lysine => Enzyme N6-(lipoyl)lysine. Enzyme N6-(dihydrolipoyl)lysine + NAD+ <=> Enzyme N6-(lipoyl)lysine + NADH + H+ (R07618, EC 1.8.1.4). Catalysed by dihydrolipoyl dehydrogenase: MASE_14015.
  D-Lysine <=> 6-Amino-2-oxohexanoate. D-Lysine + 2-Oxo acid <=> 6-Amino-2-oxohexanoate + D-Amino acid (R02851, EC 2.6.1.21). Catalysed by D-alanine transaminase: MASE_10610.
  4-Trimethylammoniobutanal => 4-Trimethylammoniobutanoate. 4-Trimethylammoniobutanal + NAD+ + H2O <=> 4-Trimethylammoniobutanoate + NADH + H+ (R03283, EC 1.2.1.3). Catalysed by aldehyde dehydrogenase (NAD+): MASE_02125.
